One subsystem of Path2Models BMID000000142115, a genome-scale metabolic model of Pseudomonas stutzeri CCUG 29243: 1 reaction and 1 gene.
The model assigns no subsystems; reactions are grouped by the KEGG pathway of their KEGG reaction, so a group may be only a fragment of its pathway. Arrows are two-way because the pipeline did not curate directions.

reaction | equation | compartment | EC | gene rule | PMID
(1S,2R)-1-C-(indol-3-yl)glycerol 3-phosphate D-glyceraldehyde-3-phosphate-lyase | indole + D-glyceraldehyde 3-phosphate <=> (1S,2R)-1-C-(indol-3-yl)glycerol 3-phosphate(2-) | intracellular | 4.1.2.8, 4.2.1.20 | A458_00360 | -

Subsystem: Benzoxazinoid biosynthesis